Novobiocin biosynthesis in Gallibacterium anatis (strain UMN179)
Subsystem of Path2Models BMID000000141835, a genome-scale metabolic model of Gallibacterium anatis (strain UMN179). It holds 2 reactions and 5 genes.
The model assigns no subsystems; reactions are grouped by the KEGG pathway of their KEGG reaction, so a group may be only a fragment of its pathway. Arrows are two-way because the pipeline did not curate directions.

- 2-oxoglutarate + L-tyrosine zwitterion ⇌ 3-(4-hydroxyphenyl)pyruvate + L-glutamate in the intracellular. L-tyrosine:2-oxoglutarate aminotransferase (EC 2.6.1.1, 2.6.1.5, 2.6.1.57, 2.6.1.9), encoded by UMN179_02246 or UMN179_01800 or UMN179_02055.
- prephenate + NAD(+) ⇌ NADH(2-) + CO(2) + 3-(4-hydroxyphenyl)pyruvate in the intracellular. Prephenate:NAD+ oxidoreductase(decarboxylating) (EC 1.3.1.12, 1.3.1.43, 1.3.1.52), encoded by UMN179_00180 or MetaCyc_GHKG_181_MONOMER.

Genes: UMN179_02246, UMN179_01800, UMN179_02055, UMN179_00180, MetaCyc_GHKG_181_MONOMER